Tyrosine metabolism in Bacillus cereus Rock3 42
Subsystem of AGORA2 Bacillus cereus Rock3 42, a genome-scale metabolic model of Bacillus cereus Rock3 42, version 2.01. It holds 11 reactions and 40 genes.

- 3,4-Dihydroxymandelaldehyde + H+ + NADH ⇌ 3,4-Dihydroxyphenylethyleneglycol + NAD+ in the cytosol. 3, 4-Dihydroxyphenylethyleneglycol:NAD+ Oxidoreductase (EC 1.1.1.1), encoded by WP_000437351.1 or BCERE0021_RS10715 or BCERE0021_RS12915 or BCERE0021_RS21300 or WP_000645282.1 or WP_001158516.1 or WP_000644534.1 or WP_000546054.1.
- 3-Hydroxyphenylacetate + H+ + NADH + O2 → (3,4-dihydroxyphenyl)acetate + H2O + NAD+ in the cytosol. 3-Hydroxyphenylacetate,NADH:oxygen oxidoreductase (3-hydroxylating) (EC 1.14.13.3), encoded by BCERE0021_RS10055.
- 5-Carboxymethyl-2-hydroxymuconate semialdehyde + H2O + NAD+ → 5-Carboxymethyl-2-hydroxymuconate + 2 H+ + NADH in the cytosol. 4 carboxy 2 hydroxymuconate 6 semialdehyde dehydrogenase (EC 1.1.1.312), encoded by BCERE0021_RS10025.
- 4-hydroxyphenylacetate + H+ + NADH + O2 → (3,4-dihydroxyphenyl)acetate + H2O + NAD+ in the cytosol. 4-hydroxyphenylacetate,nadh[c]:oxygen oxidoreductase (3-hydroxylating) (EC 1.14.13.3), encoded by BCERE0021_RS10055.
- Maleylpyruvate ⇌ 3-Fumarylpyruvate in the cytosol. 3-Maleylpyruvate cis-trans-isomerase, encoded by WP_001214198.1 or WP_000710047.1.
- NAD+ + Prephenate → 3-(4-hydroxyphenyl)pyruvate + CO2 + NADH in the cytosol. prephenate dehydrogenase (EC 1.3.1.12), encoded by 526985.3.4851_15.peg.
- 3-(4-hydroxyphenyl)pyruvate + O2 → CO2 + homogentisate in the cytosol. 4-Hydroxyphenylpyruvate:Oxygen Oxidoreductase (EC 1.13.11.27), encoded by (BCERE0021_RS01205 or WP_000810913.1) or (WP_000810913.1 or BCERE0021_RS01205).
- homogentisate + O2 → 4-maleylacetoacetate + H+ in the cytosol. Homogentisate:Oxygen 1, 2-Oxidoreductase (Decyclizing) (EC 1.13.11.5), encoded by WP_000499919.1 or BCERE0021_RS01215.
- 2-Oxoglutarate + L-tyrosine ⇌ 3-(4-hydroxyphenyl)pyruvate + L-glutamate in the cytosol. Tyrosine Transaminase (EC 2.6.1.1, 2.6.1.5, 2.6.1.57, 2.6.1.9), encoded by 526985.3.1404_21.peg or 526985.3.155_21.peg or 526985.3.3342_17_20.peg or 526985.3.3342_17_20.peg or 526985.3.3370_16_21.peg or 526985.3.3370_16_21.peg or 526985.3.3846_21.peg or 526985.3.4503_21.peg or 526985.3.4533_21.peg or 526985.3.4534_21.peg or 526985.3.4576_21.peg or 526985.3.4631_21.peg or 526985.3.4850_17_20.peg or 526985.3.4850_17_20.peg or 526985.3.4993_21.peg.
- NADP+ + Prephenate → 3-(4-hydroxyphenyl)pyruvate + CO2 + NADPH in the cytosol. PrephenateNADP+ oxidoreductase(decarboxylating) (EC 1.3.1.13), encoded by BCERE0021_RS13775 or WP_001228119.1.
- ATP + H+ + Protein tyrosine ⇌ Protein Tyrosine Phosphate + ADP in the cytosol. ATP:[protein]-L-tyrosine O-phosphotransferase (receptor-type), encoded by WP_000695273.1 or WP_000485100.1 or WP_000592371.1 or WP_001988851.1 or WP_000886978.1 or WP_000282042.1 or WP_000644075.1 or WP_033669359.1 or WP_000438991.1.

Genes: WP_000437351.1, BCERE0021_RS10715, BCERE0021_RS12915, BCERE0021_RS21300, WP_000645282.1, WP_001158516.1, WP_000644534.1, WP_000546054.1, BCERE0021_RS01205, WP_000810913.1, BCERE0021_RS10055, BCERE0021_RS10025, WP_000499919.1, BCERE0021_RS01215, WP_001214198.1, WP_000710047.1, 526985.3.4851_15.peg, BCERE0021_RS13775, WP_001228119.1, WP_000695273.1, WP_000485100.1, WP_000592371.1, WP_001988851.1, WP_000886978.1, WP_000282042.1, WP_000644075.1, WP_033669359.1, WP_000438991.1, 526985.3.1404_21.peg, 526985.3.155_21.peg, 526985.3.3342_17_20.peg, 526985.3.3370_16_21.peg, 526985.3.3846_21.peg, 526985.3.4503_21.peg, 526985.3.4533_21.peg, 526985.3.4534_21.peg, 526985.3.4576_21.peg, 526985.3.4631_21.peg, 526985.3.4850_17_20.peg, 526985.3.4993_21.peg